MetaCyc:L-lysine biosynthesis VI in an organism or community that the file does not name
Subsystem of Model Exported from COBRA Toolbox (emilpaulitz/PCM), a genome-scale metabolic model of an organism or community that the file does not name. It holds 14 reactions and 9 genes.

1. ATP:L-aspartate 4-phosphotransferase (R00480_EXP_1), EC 2.7.2.4
   Adenosine 5-triphosphate + Aspartate -> Adenosine 5-diphosphate + Aspartyl-4-phosphate  (chloroplast)
   Genes: ATBla_1_1G37930

2. L-Aspartate-4-semialdehyde:NADP+ oxidoreductase (phosphorylating) (reversible) (R02291_REV), EC 1.2.1.11
   NADPH + H+, proton + Aspartyl-4-phosphate -> NADP+ + Orthophosphate + Aspartate 4-semialdehyde  (chloroplast)

3. Tetrahydrodipicolinate synthase (DHDPS_h), EC 4.3.3.7
   Pyruvate + Aspartate 4-semialdehyde -> H2O, water + H+, proton + (2S,4S)-4-Hydroxy-2,3,4,5-tetrahydrodipicolinate  (chloroplast)
   Genes: ATBla_1_2G44640

4. DAP aminotransferase (DAPAT_h), EC 2.6.1.83
   H2O, water + Glutamate + H+, proton + 2,3,4,5-Tetrahydrodipicolinate -> alpha-Ketoglutarate, 2-Oxoglutarate + Diaminopimelate  (chloroplast)
   Genes: ATBla_1_4G40600

5. LL-2,6-diaminoheptanedioate:2-oxoglutarate aminotransferase (R07613), EC 2.6.1.83
   alpha-Ketoglutarate, 2-Oxoglutarate + Diaminopimelate -> H2O, water + Glutamate + H+, proton + 2,3,4,5-Tetrahydrodipicolinate  (chloroplast)
   Genes: ATBla_1_4G40600

6. LL-2,6-diaminoheptanedioate:2-oxoglutarate aminotransferase (reversible) (R07613_REV), EC 2.6.1.83
   H2O, water + Glutamate + H+, proton + 2,3,4,5-Tetrahydrodipicolinate -> alpha-Ketoglutarate, 2-Oxoglutarate + Diaminopimelate  (chloroplast)
   Genes: ATBla_1_4G40600

7. LL-2,6-Diaminoheptanedioate 2-epimerase (R02735), EC 5.1.1.7
   Diaminopimelate -> meso-Diaminopimelate  (chloroplast)
   Genes: ATBla_1_3G49210

8. DAP decarboxylase (DAPDC_h_EXP_1), EC 4.1.1.20
   H+, proton + meso-Diaminopimelate -> CO2, carbon dioxide + Lysine  (chloroplast)
   Genes: ATBla_1_3G23470

9. DAP decarboxylase (DAPDC_h_EXP_2), EC 4.1.1.20
   H+, proton + meso-Diaminopimelate -> CO2, carbon dioxide + Lysine  (chloroplast)
   Genes: ATBla_1_5G20180

10. LL-2,6-Diaminoheptanedioate 2-epimerase (reversible) (R02735_REV), EC 5.1.1.7
   meso-Diaminopimelate -> Diaminopimelate  (chloroplast)
   Genes: ATBla_1_3G49210

11. L-Aspartate-4-semialdehyde:NADP+ oxidoreductase (phosphorylating) (R02291), EC 1.2.1.11
   NADP+ + Orthophosphate + Aspartate 4-semialdehyde -> NADPH + H+, proton + Aspartyl-4-phosphate  (chloroplast)

12. ATP:L-aspartate 4-phosphotransferase (R00480_EXP_2), EC 2.7.2.4
   Adenosine 5-triphosphate + Aspartate -> Adenosine 5-diphosphate + Aspartyl-4-phosphate  (chloroplast)
   Genes: ATBla_1_3G11080

13. ATP:L-aspartate 4-phosphotransferase (R00480_EXP_3), EC 2.7.2.4
   Adenosine 5-triphosphate + Aspartate -> Adenosine 5-diphosphate + Aspartyl-4-phosphate  (chloroplast)
   Genes: ATBla_1_4G26780

14. ATP:L-aspartate 4-phosphotransferase (R00480_EXP_4), EC 2.7.2.4
   Adenosine 5-triphosphate + Aspartate -> Adenosine 5-diphosphate + Aspartyl-4-phosphate  (chloroplast)
   Genes: ATBla_1_5G21210